AGORA2 Pseudomonas fluorescens NCIMB 11764: Fatty acid oxidation
Organism: Pseudomonas fluorescens NCIMB 11764
9 reactions and 17 genes.
Reactions are grouped by the subsystem they have in other AGORA2 strains.

1. acetyl-CoA C-acyltransferase (butanoyl-CoA) (r), EC 2.3.1.16
   Acetyl-CoA + Butanoyl-CoA <-> 3-Oxohexanoyl-CoA + CoA  (cytoplasm)
   Genes: B723_RS17895 or B723_RS08805 or B723_RS21140 or B723_RS21985 or B723_RS28475 or B723_RS14715 or B723_RS18300 or B723_RS15395 or B723_RS22435 or B723_RS15395 or B723_RS18300 or B723_RS14715 or B723_RS21140 or B723_RS08805 or B723_RS17895 or B723_RS28475 or B723_RS27065
   MetaNetX MNXR343

2. acetyl-CoA C-acyltransferase (hexanoyl-CoA) (r), EC 2.3.1.16
   Acetyl-CoA + Hexanoyl-CoA (n-C6:0CoA) <-> 3-Oxooctanoyl-CoA + CoA  (cytoplasm)
   Genes: B723_RS22435 or B723_RS14715 or B723_RS18300 or B723_RS15395 or B723_RS21985 or B723_RS28475 or B723_RS17895 or B723_RS08805 or B723_RS21140
   MetaNetX MNXR344

3. acetyl-CoA C-acyltransferase (octanoyl-CoA) (r), EC 2.3.1.16
   Acetyl-CoA + Octanoyl-CoA (n-C8:0CoA) <-> 3-Oxodecanoyl-CoA + CoA  (cytoplasm)
   Genes: B723_RS22435 or B723_RS18300 or B723_RS14715 or B723_RS15395 or B723_RS21985 or B723_RS28475 or B723_RS17895 or B723_RS21140 or B723_RS08805
   MetaNetX MNXR345

4. acetyl-CoA C-acyltransferase (decanoyl-CoA) (r), EC 2.3.1.16
   Acetyl-CoA + Decanoyl-CoA (n-C10:0CoA) <-> 3-Oxododecanoyl-CoA + CoA  (cytoplasm)
   Genes: B723_RS22435 or B723_RS18300 or B723_RS14715 or B723_RS15395 or B723_RS21985 or B723_RS28475 or B723_RS17895 or B723_RS21140 or B723_RS08805
   MetaNetX MNXR346

5. acetyl-CoA C-acyltransferase (dodecanoyl-CoA) (r), EC 2.3.1.16
   Acetyl-CoA + Dodecanoyl-CoA (n-C12:0CoA) <-> 3-Oxotetradecanoyl-CoA + CoA  (cytoplasm)
   Genes: B723_RS22435 or B723_RS14715 or B723_RS18300 or B723_RS15395 or B723_RS21985 or B723_RS28475 or B723_RS17895 or B723_RS08805 or B723_RS21140
   MetaNetX MNXR347

6. acetyl-CoA C-acyltransferase (tetradecanoyl-CoA) (r), EC 2.3.1.16
   Acetyl-CoA + Tetradecanoyl-CoA (n-C14:0CoA) <-> 3-oxopalmitoyl-CoA(4-) + CoA  (cytoplasm)
   Genes: B723_RS14715 or B723_RS18300 or B723_RS15395 or B723_RS22435 or B723_RS17895 or B723_RS08805 or B723_RS21140 or B723_RS21985 or B723_RS28475
   MetaNetX MNXR348

7. Acetyl Coenzyme A Carboxylase, EC 6.4.1.2
   Acetyl-CoA + ATP + Bicarbonate -> ADP + H+ + Malonyl-CoA + phosphate  (cytoplasm)
   Genes: B723_RS01615
   Rhea 11311; KEGG R00742; MetaNetX MNXR95219

8. Malonyl Coenzyme A-Acp Transacylase, EC 2.3.1.85
   acyl carrier protein + Malonyl-CoA <-> CoA + Malonyl-[acyl-carrier protein]  (cytoplasm)
   Genes: B723_RS02845 or B723_RS28765
   MetaNetX MNXR35619

9. Acetyl Coenzyme A Acp Transacylase, EC 2.3.1.38
   acyl carrier protein + Acetyl-CoA <-> Acetyl-ACP + CoA  (cytoplasm)
   Genes: (B723_RS28750 or B723_RS14590) and (B723_RS13730 or B723_RS13020)
   MetaNetX MNXR35617

Genes: B723_RS17895, B723_RS08805, B723_RS21140, B723_RS21985, B723_RS28475, B723_RS14715, B723_RS18300, B723_RS15395, B723_RS22435, B723_RS27065, B723_RS01615, B723_RS28750, B723_RS14590, B723_RS13730, B723_RS13020, B723_RS02845, B723_RS28765